Phenylalanine metabolism - Shewanella sp. LZH-2
KEGG pathway shel00360
Organism: Shewanella sp. LZH-2 (Prokaryotes > Bacteria > other Gammaproteobacteria > Shewanella)
Projected from a reference pathway through KEGG orthologs, so not all of it need apply to this organism.
Only part of this genome's gene assignments is listed here.
Class: Metabolism > Amino acid metabolism

[Reactions]
Phenylpyruvate <=> L-Phenylalanine. L-Phenylalanine + 2-Oxoglutarate <=> Phenylpyruvate + L-Glutamate (R00694, EC 2.6.1.57). Catalysed by aromatic-amino-acid transaminase: JM642_10015.
L-Phenylalanine => 2-Phenylacetamide. L-Phenylalanine + Oxygen <=> 2-Phenylacetamide + CO2 (R00698, EC 1.11.1.21). Catalysed by catalase-peroxidase: katG (JM642_01675), katG (JM642_17355).
